cytokinin biosynthesis in an organism or community that the file does not name
Subsystem of Model Exported from COBRA Toolbox (emilpaulitz/PCM), a genome-scale metabolic model of an organism or community that the file does not name. It holds 6 reactions and 1 gene.

1. 2-isopentenyl-diphosphate:AMP delta2-isopentenyltransferase, EC 2.5.1.27
   Adenosine 5-monophosphate + 2 H+, proton + Dimethylallyl_diphosphate → Diphosphate, Pyrophosphate + N6-Prenyladenosine 5'-phosphate  (chloroplast)
   Rhea 15285, 15286; KEGG R04038; MetaNetX MNXR108610

2. isopentenyladenosine-5'-monophosphate,NADPH---hemoprotein reductase:oxygen oxidoreductase (trans-zeatin-riboside-monophosphate-forming), EC 1.14.13.-
   O2, oxygen + H+, proton + [Reduced NADPH---hemoprotein reductase] + N6-Prenyladenosine 5'-phosphate ⇌ H2O, water + [Oxidized NADPH---hemoprotein reductase] + trans-Zeatin riboside monophosphate  (chloroplast)
   KEGG R08055; MetaNetX MNXR111636

3. trans-Zeatin riboside monophosphate dephosphorylation
   H2O, water + trans-Zeatin riboside monophosphate ⇌ Orthophosphate + 2 H+, proton + trans-Zeatin riboside  (chloroplast)
   KEGG R08070; MetaNetX MNXR139587

4. dimethylallyl-diphosphate:ADP dimethylallyltransferase, EC 2.5.1.112
   Adenosine 5-diphosphate + 3 H+, proton + Dimethylallyl_diphosphate → Diphosphate, Pyrophosphate + N6-Prenyladenosine 5'-diphosphate  (chloroplast)
   Genes: ATAre_2_1G32910
   Rhea 36327, 36328; KEGG R08052; MetaNetX MNXR111633

5. dimethylallyl-diphosphate:ATP dimethylallyltransferase, EC 2.5.1.112
   Adenosine 5-triphosphate + 4 H+, proton + Dimethylallyl_diphosphate → Diphosphate, Pyrophosphate + N6-Prenyladenosine 5'-triphosphate  (chloroplast)
   Genes: ATAre_2_1G32910
   Rhea 36331, 36332; KEGG R08051; MetaNetX MNXR111632

6. trans-zeatin riboside transporter, precursor for zeatin/cytokininin production
   trans-Zeatin riboside [chloroplast] → trans-Zeatin riboside [cytosol]